One subsystem of output_orthofinder_from_IAI1 (PaulineGHG/aucomana), a genome-scale metabolic model of an organism or community that the file does not name: 3 reactions and 3 genes.

- adenosine + H+ + H2O → inosine + ammonium in the cytosol. adenosine deaminase, encoded by LF82_0033.
- inosine + ATP → H+ + IMP + ADP in the cytosol. inosine/guanosine kinase, encoded by LF82_0936.
- adenosine + phosphate ⇌ adenine + α-D-ribose-1-phosphate in the cytosol. purine-nucleoside phosphorylase, encoded by LF82_0467.

Subsystem: adenine and adenosine salvage V